6-hydroxymethyl-dihydropterin diphosphate biosynthesis IV (Plasmodium) in an organism or community that the file does not name
Subsystem of akk_GCF_026072915.1 (Zhangjyfree/fast-mic-manuscript), a genome-scale metabolic model of an organism or community that the file does not name. It holds 5 reactions and 1 gene.

reaction | equation | compartment | EC | gene rule | PMID
GTP 7,8-8,9-dihydrolase | H2O + GTP → 2 H+ + Formate + 7,8-Dihydroneopterin 3'-triphosphate | cytosol | 3.5.4.16 | NZ_AP025943_1_1859 | -
formamidopyrimidine nucleoside triphosphate amidohydrolase | H2O + Formamidopyrimidine nucleoside triphosphate ⇌ H+ + Formate + 2,5-Diaminopyrimidine nucleoside triphosphate | cytosol | 3.5.4.16 | NZ_AP025943_1_1859 | -
2,5-Diaminopyrimidine nucleoside triphosphate mutase | 2,5-Diaminopyrimidine nucleoside triphosphate ⇌ 2,5-Diamino-6-(5'-triphosphoryl-3',4'-trihydroxy-2'-oxopentyl)- amino-4-oxopyrimidine | cytosol | 3.5.4.16 | NZ_AP025943_1_1859 | -
2-Amino-4-hydroxy-6-(erythro-1,2,3-trihydroxypropyl) dihydropteridine triphosphate hydrolase | 2,5-Diamino-6-(5'-triphosphoryl-3',4'-trihydroxy-2'-oxopentyl)- amino-4-oxopyrimidine → H2O + 7,8-Dihydroneopterin 3'-triphosphate | cytosol | 3.5.4.16 | NZ_AP025943_1_1859 | -
GTP 8,9-hydrolase | H2O + GTP → H+ + Formamidopyrimidine nucleoside triphosphate | cytosol | 3.5.4.16 | NZ_AP025943_1_1859 | -